ATLASmodel_new (apachecolab/GEM-Generation-Pipeline): Reactions with no subsystem (part 427 of 453)
Organism: an organism or community that the file does not name
133845 reactions.

125189. R124372
   Tetradecanoyl-CoA + Cyclohexane-1-carboxylate <=> Tetradecanoic acid + Cyclohexane-1-carboxyl-CoA

125190. R124373
   Tetradecanoyl-CoA + 3-Isopropyl-3-butenoic acid <=> Tetradecanoic acid + 3-Isopropylbut-3-enoyl-CoA

125191. R124376
   Tetradecanoyl-CoA + (3R)-3-Isopropenyl-6-oxoheptanoate <=> Tetradecanoic acid + (3R)-3-Isopropenyl-6-oxoheptanoyl-CoA

125192. R124425
   Dodecanoic acid + Tetradecanoyl-[acp] <=> Dodecanoyl-[acyl-carrier protein] + Tetradecanoic acid

125193. R124423
   Dodecanoic acid + Octanoyl-[acp] <=> Dodecanoyl-[acyl-carrier protein] + Octanoic acid

125194. R125219
   Dodecanoyl-[acyl-carrier protein] <=> Dodecanoic acid + Acetyl-[acyl-carrier protein]

125195. R130313
   H2O + Dodecanamide <=> Ammonia + Dodecanoic acid

125196. R130963
   H2O + 3-Oxotetradecanoyl-[acp] <=> Dodecanoic acid + Acetyl-[acyl-carrier protein]

125197. R132154
   (3S,4S)-3-Hydroxytetradecane-1,3,4-tricarboxylate <=> 2-Oxoglutarate + Dodecanoic acid

125198. R132156
   (2S,3S)-2-Hydroxytridecane-1,2,3-tricarboxylate <=> Oxaloacetate + Dodecanoic acid

125199. R133933
   Diphosphate + AMP + Dodecanoyl-[acyl-carrier protein] <=> ATP + Thiol + Dodecanoic acid

125200. R129569
   Thiol <=> H2O + Acetyl-[acyl-carrier protein]

125201. R125359
   alpha-Aminoadipoyl-S-acyl enzyme <=> L-2-Aminoadipate + Acetyl-[acyl-carrier protein]

125202. R125406
   Butyryl-[acp] <=> Butanoic acid + Acetyl-[acyl-carrier protein]

125203. R126676
   H2O + Butonate <=> Butanoic acid + Metrifonate

125204. R126796
   H2O + O-Butanoylcarnitine <=> Butanoic acid + L-Carnitine

125205. R126846
   H2O + Phorbol 13-butanoate <=> Butanoic acid + Phorbol

125206. R126856
   H2O + Phorbol 12,13-dibutanoate <=> Butanoic acid + Phorbol 13-butanoate

125207. R38421
   Phorbol 13-butanoate + Metrifonate <=> Phorbol + Butonate

125208. R130299
   H2O + N-Butyryl-L-homoserine lactone <=> Butanoic acid + Homoserine lactone

125209. R41820
   Homoserine lactone + S-(3-Methylbutanoyl)-dihydrolipoamide <=> Dihydrolipoamide + N-Isovaleryl-L-homoserine lactone

125210. R129760
   H2O + N-Isovaleryl-L-homoserine lactone <=> Homoserine lactone + 3-Methylbutanoic acid

125211. R129724
   H2O + N-Acyl-L-homoserine lactone <=> Carboxylate + Homoserine lactone

125212. R129761
   H2O + N-(4-Coumaroyl)-L-homoserine lactone <=> 4-Coumarate + Homoserine lactone

125213. R130300
   H2O + N-(3-Oxohexanoyl)homoserine lactone <=> 3-Oxohexanoic acid + Homoserine lactone

125214. R126839
   H2O + Ethyl 3-oxohexanoate <=> Ethanol + 3-Oxohexanoic acid

125215. R130909
   H2O + 3-Oxohexanoic acid <=> Acetate + Butanoic acid

125216. R130303
   H2O + 2 -(Butylamido)-4-hydroxybutanoic acid <=> Butanoic acid + L-Homoserine

125217. R130959
   H2O + 3-Oxohexanoyl-[acp] <=> Butanoic acid + Acetyl-[acyl-carrier protein]

125218. R131438
   Glutarate <=> CO2 + Butanoic acid

125219. R132138
   3-Ethylmalate <=> Glyoxylate + Butanoic acid

125220. R132225
   O-Butanoylcarnitine <=> Butanoic acid + (E)-4-(Trimethylammonio)but-2-enoate

125221. R133672
   Butanoic acid <=> 2-Methylpropanoate

125222. R124385
   S-(2-Methylpropanoyl)-dihydrolipoamide + 2-Methylbutyrate <=> 2-Methylpropanoate + S-(2-Methylbutanoyl)-dihydrolipoamide

125223. R124386
   S-(2-Methylpropanoyl)-dihydrolipoamide + 3-Methylbutanoic acid <=> 2-Methylpropanoate + S-(3-Methylbutanoyl)-dihydrolipoamide

125224. R124388
   2-Methylpropanoate + trans-2-Methyl-5-isopropylhexa-2,5-dienoyl-CoA <=> 2-Methylpropanoyl-CoA + trans-2-Methyl-5-isopropylhexa-2,5-dienoic acid

125225. R127286
   CoA|CoenzymeA|CoA-SH| + 2-Methylpropanoate <=> H2O + 2-Methylpropanoyl-CoA

125226. R133837
   ATP + CoA|CoenzymeA|CoA-SH| + 2-Methylpropanoate <=> Diphosphate + AMP + 2-Methylpropanoyl-CoA

125227. R119113
   Propanoate + trans-2-Methyl-5-isopropylhexa-2,5-dienoyl-CoA <=> Propanoyl-CoA + trans-2-Methyl-5-isopropylhexa-2,5-dienoic acid

125228. R120589
   Malonate + trans-2-Methyl-5-isopropylhexa-2,5-dienoyl-CoA <=> Malonyl-CoA + trans-2-Methyl-5-isopropylhexa-2,5-dienoic acid

125229. R127279
   CoA|CoenzymeA|CoA-SH| + Malonate <=> H2O + Malonyl-CoA

125230. R130214
   H2O + Malonamoyl-CoA <=> Ammonia + Malonyl-CoA

125231. R133785
   ATP + CoA|CoenzymeA|CoA-SH| + Malonate <=> Diphosphate + AMP + Malonyl-CoA

125232. R134894
   H2O + ATP + Malonamoyl-CoA + Aluminum acetoacetate <=> Diphosphate + AMP + Malonyl-CoA + 2 Acetoacetate + 3-Oxobutanamide

125233. R126350
   (5Z,8Z,11Z,14Z,17Z)-Icosapentaenoyl-CoA + Aluminum acetoacetate <=> 2 Acetoacetate + Acetoacetyl-CoA + (5Z,8Z,11Z,14Z,17Z)-Icosapentaenoic acid

125234. R126359
   (7Z,10Z,13Z,16Z,19Z)-Docosapentaenoyl-CoA + Aluminum acetoacetate <=> 2 Acetoacetate + Acetoacetyl-CoA + (7Z,10Z,13Z,16Z,19Z)-Docosa-7,10,13,16,19-pentaenoic acid

125235. R125449
   (7Z,10Z,13Z,16Z,19Z)-Docosapentaenoyl-CoA + 3-Hydroxyisovalerate <=> 3-Hydroxyisovaleryl-CoA + (7Z,10Z,13Z,16Z,19Z)-Docosa-7,10,13,16,19-pentaenoic acid

125236. R125485
   L-erythro-3-Methylmalyl-CoA + (7Z,10Z,13Z,16Z,19Z)-Docosa-7,10,13,16,19-pentaenoic acid <=> L-threo-3-Methylmalate + (7Z,10Z,13Z,16Z,19Z)-Docosapentaenoyl-CoA

125237. R125520
   2-Methylfumaryl-CoA + (7Z,10Z,13Z,16Z,19Z)-Docosa-7,10,13,16,19-pentaenoic acid <=> Mesaconate + (7Z,10Z,13Z,16Z,19Z)-Docosapentaenoyl-CoA

125238. R125609
   Fluoroacetate + (7Z,10Z,13Z,16Z,19Z)-Docosapentaenoyl-CoA <=> (7Z,10Z,13Z,16Z,19Z)-Docosa-7,10,13,16,19-pentaenoic acid + Fluoroacetyl-CoA

125239. R125725
   (9Z,12Z,15Z)-Octadecatrienoyl-CoA + (7Z,10Z,13Z,16Z,19Z)-Docosa-7,10,13,16,19-pentaenoic acid <=> (9Z,12Z,15Z)-Octadecatrienoic acid + (7Z,10Z,13Z,16Z,19Z)-Docosapentaenoyl-CoA

125240. R125763
   (5Z,8Z,11Z,14Z,17Z)-Icosapentaenoic acid + (7Z,10Z,13Z,16Z,19Z)-Docosapentaenoyl-CoA <=> (5Z,8Z,11Z,14Z,17Z)-Icosapentaenoyl-CoA + (7Z,10Z,13Z,16Z,19Z)-Docosa-7,10,13,16,19-pentaenoic acid

125241. R124657
   (5Z,8Z,11Z,14Z,17Z)-Icosapentaenoic acid + 2-Hydroxyphytanoyl-CoA <=> L-2-Hydroxyphytanate + (5Z,8Z,11Z,14Z,17Z)-Icosapentaenoyl-CoA

125242. R124737
   gamma-Linolenoyl-CoA + (5Z,8Z,11Z,14Z,17Z)-Icosapentaenoic acid <=> (6Z,9Z,12Z)-Octadecatrienoic acid + (5Z,8Z,11Z,14Z,17Z)-Icosapentaenoyl-CoA

125243. R124767
   8,11,14-Eicosatrienoyl-CoA + (5Z,8Z,11Z,14Z,17Z)-Icosapentaenoic acid <=> (8Z,11Z,14Z)-Icosatrienoic acid + (5Z,8Z,11Z,14Z,17Z)-Icosapentaenoyl-CoA

125244. R124851
   2-Methylbut-2-enoyl-CoA + (5Z,8Z,11Z,14Z,17Z)-Icosapentaenoic acid <=> Tiglic acid + (5Z,8Z,11Z,14Z,17Z)-Icosapentaenoyl-CoA

125245. R124905
   (5Z,8Z,11Z,14Z,17Z)-Icosapentaenoic acid + Malonamoyl-CoA <=> Monoamide of dicarboxylate + (5Z,8Z,11Z,14Z,17Z)-Icosapentaenoyl-CoA

125246. R125105
   3alpha,7alpha-Dihydroxy-5beta-cholestanoyl-CoA + (5Z,8Z,11Z,14Z,17Z)-Icosapentaenoic acid <=> 3alpha,7alpha-Dihydroxy-5beta-cholestanate + (5Z,8Z,11Z,14Z,17Z)-Icosapentaenoyl-CoA

125247. R125127
   3alpha,7alpha,12alpha-Trihydroxy-5beta-cholestanoyl-CoA + (5Z,8Z,11Z,14Z,17Z)-Icosapentaenoic acid <=> 3alpha,7alpha,12alpha-Trihydroxy-5beta-cholestanoate + (5Z,8Z,11Z,14Z,17Z)-Icosapentaenoyl-CoA

125248. R125246
   (2S)-2-Methylacyl-CoA + (5Z,8Z,11Z,14Z,17Z)-Icosapentaenoic acid <=> 2-Arylpropionate + (5Z,8Z,11Z,14Z,17Z)-Icosapentaenoyl-CoA

125249. R125289
   3-Oxodecanoyl-CoA + (5Z,8Z,11Z,14Z,17Z)-Icosapentaenoic acid <=> (5Z,8Z,11Z,14Z,17Z)-Icosapentaenoyl-CoA + 3-Oxodecanoate

125250. R125327
   (S)-3-Hydroxyoctanoyl-CoA + (5Z,8Z,11Z,14Z,17Z)-Icosapentaenoic acid <=> (5Z,8Z,11Z,14Z,17Z)-Icosapentaenoyl-CoA + 3-Hydroxyoctanoate

125251. R125464
   3-Hydroxyisovaleryl-CoA + (5Z,8Z,11Z,14Z,17Z)-Icosapentaenoic acid <=> (5Z,8Z,11Z,14Z,17Z)-Icosapentaenoyl-CoA + 3-Hydroxyisovalerate

125252. R125499
   L-erythro-3-Methylmalyl-CoA + (5Z,8Z,11Z,14Z,17Z)-Icosapentaenoic acid <=> L-threo-3-Methylmalate + (5Z,8Z,11Z,14Z,17Z)-Icosapentaenoyl-CoA

125253. R125544
   2-Methylfumaryl-CoA + (5Z,8Z,11Z,14Z,17Z)-Icosapentaenoic acid <=> Mesaconate + (5Z,8Z,11Z,14Z,17Z)-Icosapentaenoyl-CoA

125254. R125608
   Fluoroacetate + (5Z,8Z,11Z,14Z,17Z)-Icosapentaenoyl-CoA <=> (5Z,8Z,11Z,14Z,17Z)-Icosapentaenoic acid + Fluoroacetyl-CoA

125255. R124624
   4-Acetamidobutanoate + Fluoroacetyl-CoA <=> 4-Acetamidobutanoyl-CoA + Fluoroacetate

125256. R124614
   4-Acetamidobutanoyl-CoA + Docosanoic acid <=> 4-Acetamidobutanoate + Docosanoyl-CoA

125257. R123931
   Eicosanoyl-CoA + Docosanoic acid <=> Icosanoic acid + Docosanoyl-CoA

125258. R124248
   Glutaconyl-1-CoA + Docosanoic acid <=> (E)-Glutaconate + Docosanoyl-CoA

125259. R124669
   2-Hydroxyphytanoyl-CoA + Docosanoic acid <=> L-2-Hydroxyphytanate + Docosanoyl-CoA

125260. R124742
   gamma-Linolenoyl-CoA + Docosanoic acid <=> (6Z,9Z,12Z)-Octadecatrienoic acid + Docosanoyl-CoA

125261. R124779
   8,11,14-Eicosatrienoyl-CoA + Docosanoic acid <=> (8Z,11Z,14Z)-Icosatrienoic acid + Docosanoyl-CoA

125262. R124858
   2-Methylbut-2-enoyl-CoA + Docosanoic acid <=> Tiglic acid + Docosanoyl-CoA

125263. R124917
   Malonamoyl-CoA + Docosanoic acid <=> Monoamide of dicarboxylate + Docosanoyl-CoA

125264. R125029
   3alpha,7alpha-Dihydroxy-5beta-cholestanate + Docosanoyl-CoA <=> Docosanoic acid + (25R)-3alpha,7alpha-Dihydroxy-5beta-cholestanoyl-CoA

125265. R125030
   3alpha,7alpha-Dihydroxy-5beta-cholestanate + Tetracosanoyl-CoA <=> Tetracosanoic acid + (25R)-3alpha,7alpha-Dihydroxy-5beta-cholestanoyl-CoA

125266. R125032
   3alpha,7alpha-Dihydroxy-5beta-cholestanate + Docosenoyl-CoA <=> Erucic acid + (25R)-3alpha,7alpha-Dihydroxy-5beta-cholestanoyl-CoA

125267. R125033
   3alpha,7alpha-Dihydroxy-5beta-cholestanate + Tetracosenoyl-CoA <=> (15Z)-Tetracosenoic acid + (25R)-3alpha,7alpha-Dihydroxy-5beta-cholestanoyl-CoA

125268. R125035
   3alpha,7alpha-Dihydroxy-5beta-cholestanate + beta-Phenylalanoyl-CoA <=> (25R)-3alpha,7alpha-Dihydroxy-5beta-cholestanoyl-CoA + L-beta-Phenylalanine

125269. R125038
   3alpha,7alpha-Dihydroxy-5beta-cholestanate + Fluoroacetyl-CoA <=> Fluoroacetate + (25R)-3alpha,7alpha-Dihydroxy-5beta-cholestanoyl-CoA

125270. R125039
   3alpha,7alpha-Dihydroxy-5beta-cholestanate + 2-Oxoglutaryl-CoA <=> 2-Oxoglutarate + (25R)-3alpha,7alpha-Dihydroxy-5beta-cholestanoyl-CoA

125271. R125040
   3alpha,7alpha-Dihydroxy-5beta-cholestanate + (E)-4-(Trimethylammonio)but-2-enoyl-CoA <=> (E)-4-(Trimethylammonio)but-2-enoate + (25R)-3alpha,7alpha-Dihydroxy-5beta-cholestanoyl-CoA

125272. R125041
   3alpha,7alpha-Dihydroxy-5beta-cholestanate + 3-[(3aS,4S,7aS)-7a-Methyl-1,5-dioxo-octahydro-1H-inden-4-yl]propanoyl-CoA <=> (25R)-3alpha,7alpha-Dihydroxy-5beta-cholestanoyl-CoA + 3-[(3aS,4S,7aS)-7a-Methyl-1,5-dioxo-octahydro-1H-inden-4-yl]propanoate

125273. R125042
   3alpha,7alpha-Dihydroxy-5beta-cholestanate + (25S)-3-Oxocholest-4-en-26-oyl-CoA <=> (25R)-3alpha,7alpha-Dihydroxy-5beta-cholestanoyl-CoA + (25S)-3-Oxocholest-4-en-26-oate

125274. R125043
   3alpha,7alpha-Dihydroxy-5beta-cholestanate + 3-(Methylthio)propanoyl-CoA <=> 3-(Methylthio)propanoate + (25R)-3alpha,7alpha-Dihydroxy-5beta-cholestanoyl-CoA

125275. R125044
   3alpha,7alpha-Dihydroxy-5beta-cholestanoyl-CoA <=> (25R)-3alpha,7alpha-Dihydroxy-5beta-cholestanoyl-CoA

125276. R125045
   3alpha,7alpha-Dihydroxy-5beta-cholestanate + 3alpha,7alpha,12alpha-Trihydroxy-5beta-cholestanoyl-CoA <=> 3alpha,7alpha,12alpha-Trihydroxy-5beta-cholestanoate + (25R)-3alpha,7alpha-Dihydroxy-5beta-cholestanoyl-CoA

125277. R125046
   3alpha,7alpha-Dihydroxy-5beta-cholestanate + (2S)-2-Methylacyl-CoA <=> 2-Arylpropionate + (25R)-3alpha,7alpha-Dihydroxy-5beta-cholestanoyl-CoA

125278. R125047
   3alpha,7alpha-Dihydroxy-5beta-cholestanate + 3-Oxodecanoyl-CoA <=> (25R)-3alpha,7alpha-Dihydroxy-5beta-cholestanoyl-CoA + 3-Oxodecanoate

125279. R125048
   3alpha,7alpha-Dihydroxy-5beta-cholestanate + (S)-3-Hydroxyoctanoyl-CoA <=> (25R)-3alpha,7alpha-Dihydroxy-5beta-cholestanoyl-CoA + 3-Hydroxyoctanoate

125280. R125049
   3alpha,7alpha-Dihydroxy-5beta-cholestanate + 3-Hydroxyisovaleryl-CoA <=> (25R)-3alpha,7alpha-Dihydroxy-5beta-cholestanoyl-CoA + 3-Hydroxyisovalerate

125281. R125050
   3alpha,7alpha-Dihydroxy-5beta-cholestanate + L-erythro-3-Methylmalyl-CoA <=> L-threo-3-Methylmalate + (25R)-3alpha,7alpha-Dihydroxy-5beta-cholestanoyl-CoA

125282. R125052
   3alpha,7alpha-Dihydroxy-5beta-cholestanate + Benzoyl acetyl-CoA <=> 3-Oxo-3-phenylpropanoate + (25R)-3alpha,7alpha-Dihydroxy-5beta-cholestanoyl-CoA

125283. R125053
   3alpha,7alpha-Dihydroxy-5beta-cholestanate + [(1R)-2,2,3-Trimethyl-5-oxocyclopent-3-enyl]acetyl-CoA <=> 2-Oxo-delta3-4,5,5-trimethylcyclopentenylacetate + (25R)-3alpha,7alpha-Dihydroxy-5beta-cholestanoyl-CoA

125284. R125054
   3alpha,7alpha-Dihydroxy-5beta-cholestanate + Benzylsuccinyl-CoA <=> Benzylsuccinate + (25R)-3alpha,7alpha-Dihydroxy-5beta-cholestanoyl-CoA

125285. R125055
   3alpha,7alpha-Dihydroxy-5beta-cholestanate + Cyclohexane-1-carboxyl-CoA <=> Cyclohexane-1-carboxylate + (25R)-3alpha,7alpha-Dihydroxy-5beta-cholestanoyl-CoA

125286. R125056
   3alpha,7alpha-Dihydroxy-5beta-cholestanate + (3R)-3-Isopropenyl-6-oxoheptanoyl-CoA <=> (3R)-3-Isopropenyl-6-oxoheptanoate + (25R)-3alpha,7alpha-Dihydroxy-5beta-cholestanoyl-CoA

125287. R125057
   3alpha,7alpha-Dihydroxy-5beta-cholestanate + trans-2-Methyl-5-isopropylhexa-2,5-dienoyl-CoA <=> trans-2-Methyl-5-isopropylhexa-2,5-dienoic acid + (25R)-3alpha,7alpha-Dihydroxy-5beta-cholestanoyl-CoA

125288. R125058
   3alpha,7alpha-Dihydroxy-5beta-cholestanate + 3-Isopropylbut-3-enoyl-CoA <=> 3-Isopropyl-3-butenoic acid + (25R)-3alpha,7alpha-Dihydroxy-5beta-cholestanoyl-CoA

125289. R125059
   3alpha,7alpha-Dihydroxy-5beta-cholestanate + 5-Hydroxyferuloyl-CoA <=> 5-Hydroxyferulic acid methyl ester + (25R)-3alpha,7alpha-Dihydroxy-5beta-cholestanoyl-CoA

125290. R125060
   3alpha,7alpha-Dihydroxy-5beta-cholestanate + Pseudoecgonyl-CoA <=> Ecgonine + (25R)-3alpha,7alpha-Dihydroxy-5beta-cholestanoyl-CoA

125291. R125668
   Fe(III)dicitrate + (25R)-3alpha,7alpha-Dihydroxy-5beta-cholestanoyl-CoA <=> Citrate + (3S)-Citryl-CoA + 3alpha,7alpha-Dihydroxy-5beta-cholestanate

125292. R125657
   Fe(III)dicitrate + 3-Hydroxy-5-oxohexanoyl-CoA <=> Citrate + (3S)-Citryl-CoA + 3-Hydroxy-5-oxohexanoate

125293. R125446
   3-Hydroxy-5-oxohexanoyl-CoA + 3-Hydroxyisovalerate <=> 3-Hydroxyisovaleryl-CoA + 3-Hydroxy-5-oxohexanoate

125294. R125482
   L-erythro-3-Methylmalyl-CoA + 3-Hydroxy-5-oxohexanoate <=> L-threo-3-Methylmalate + 3-Hydroxy-5-oxohexanoyl-CoA

125295. R125517
   2-Methylfumaryl-CoA + 3-Hydroxy-5-oxohexanoate <=> Mesaconate + 3-Hydroxy-5-oxohexanoyl-CoA

125296. R125615
   Fluoroacetate + 3-Hydroxy-5-oxohexanoyl-CoA <=> 3-Hydroxy-5-oxohexanoate + Fluoroacetyl-CoA

125297. R125731
   (9Z,12Z,15Z)-Octadecatrienoyl-CoA + 3-Hydroxy-5-oxohexanoate <=> (9Z,12Z,15Z)-Octadecatrienoic acid + 3-Hydroxy-5-oxohexanoyl-CoA

125298. R125769
   (5Z,8Z,11Z,14Z,17Z)-Icosapentaenoic acid + 3-Hydroxy-5-oxohexanoyl-CoA <=> (5Z,8Z,11Z,14Z,17Z)-Icosapentaenoyl-CoA + 3-Hydroxy-5-oxohexanoate

125299. R125724
   (5Z,8Z,11Z,14Z,17Z)-Icosapentaenoic acid + (9Z,12Z,15Z)-Octadecatrienoyl-CoA <=> (9Z,12Z,15Z)-Octadecatrienoic acid + (5Z,8Z,11Z,14Z,17Z)-Icosapentaenoyl-CoA

125300. R125761
   (5Z,8Z,11Z,14Z,17Z)-Icosapentaenoic acid + Phenylglyoxylyl-CoA <=> alpha-Oxo-benzeneacetic acid + (5Z,8Z,11Z,14Z,17Z)-Icosapentaenoyl-CoA

125301. R125764
   (5Z,8Z,11Z,14Z,17Z)-Icosapentaenoic acid + (4Z,7Z,10Z,13Z,16Z,19Z)-Docosahexaenoyl-CoA <=> (4Z,7Z,10Z,13Z,16Z,19Z)-Docosahexaenoic acid + (5Z,8Z,11Z,14Z,17Z)-Icosapentaenoyl-CoA

125302. R125765
   (5Z,8Z,11Z,14Z,17Z)-Icosapentaenoic acid + (7Z,10Z,13Z,16Z)-Docosatetraenoyl-CoA <=> (5Z,8Z,11Z,14Z,17Z)-Icosapentaenoyl-CoA + 7,10,13,16-Docosatetraenoic acid

125303. R125766
   (5Z,8Z,11Z,14Z,17Z)-Icosapentaenoic acid + (11Z,14Z,17Z)-Icosatrienoyl-CoA <=> (5Z,8Z,11Z,14Z,17Z)-Icosapentaenoyl-CoA + Icosatrienoic acid

125304. R125770
   (5Z,8Z,11Z,14Z,17Z)-Icosapentaenoic acid + (+)-7-Isojasmonic acid CoA <=> (-)-Jasmonic acid + (5Z,8Z,11Z,14Z,17Z)-Icosapentaenoyl-CoA

125305. R125771
   (5Z,8Z,11Z,14Z,17Z)-Icosapentaenoic acid + Citronellyl-CoA <=> (5Z,8Z,11Z,14Z,17Z)-Icosapentaenoyl-CoA + Citronellate

125306. R125772
   (5Z,8Z,11Z,14Z,17Z)-Icosapentaenoic acid + Docosanoyl-CoA <=> Docosanoic acid + (5Z,8Z,11Z,14Z,17Z)-Icosapentaenoyl-CoA

125307. R125773
   (5Z,8Z,11Z,14Z,17Z)-Icosapentaenoic acid + Tetracosanoyl-CoA <=> Tetracosanoic acid + (5Z,8Z,11Z,14Z,17Z)-Icosapentaenoyl-CoA

125308. R125775
   (5Z,8Z,11Z,14Z,17Z)-Icosapentaenoic acid + Docosenoyl-CoA <=> Erucic acid + (5Z,8Z,11Z,14Z,17Z)-Icosapentaenoyl-CoA

125309. R125776
   (5Z,8Z,11Z,14Z,17Z)-Icosapentaenoic acid + Tetracosenoyl-CoA <=> (15Z)-Tetracosenoic acid + (5Z,8Z,11Z,14Z,17Z)-Icosapentaenoyl-CoA

125310. R125778
   (5Z,8Z,11Z,14Z,17Z)-Icosapentaenoic acid + beta-Phenylalanoyl-CoA <=> (5Z,8Z,11Z,14Z,17Z)-Icosapentaenoyl-CoA + L-beta-Phenylalanine

125311. R125779
   (5Z,8Z,11Z,14Z,17Z)-Icosapentaenoic acid + 3-Methylfumaryl-CoA <=> Mesaconate + (5Z,8Z,11Z,14Z,17Z)-Icosapentaenoyl-CoA

125312. R125780
   (5Z,8Z,11Z,14Z,17Z)-Icosapentaenoic acid + Sulfoacetyl-CoA <=> Sulfoacetate + (5Z,8Z,11Z,14Z,17Z)-Icosapentaenoyl-CoA

125313. R125626
   Fluoroacetate + Sulfoacetyl-CoA <=> Sulfoacetate + Fluoroacetyl-CoA

125314. R125670
   Fe(III)dicitrate + Sulfoacetyl-CoA <=> Citrate + (3S)-Citryl-CoA + Sulfoacetate

125315. R125746
   Sulfoacetate + (9Z,12Z,15Z)-Octadecatrienoyl-CoA <=> (9Z,12Z,15Z)-Octadecatrienoic acid + Sulfoacetyl-CoA

125316. R125813
   (4Z,7Z,10Z,13Z,16Z,19Z)-Docosahexaenoic acid + Sulfoacetyl-CoA <=> Sulfoacetate + (4Z,7Z,10Z,13Z,16Z,19Z)-Docosahexaenoyl-CoA

125317. R125854
   Benzoyl acetyl-CoA + Sulfoacetate <=> 3-Oxo-3-phenylpropanoate + Sulfoacetyl-CoA

125318. R125888
   2-Oxo-delta3-4,5,5-trimethylcyclopentenylacetate + Sulfoacetyl-CoA <=> [(1R)-2,2,3-Trimethyl-5-oxocyclopent-3-enyl]acetyl-CoA + Sulfoacetate

125319. R125930
   3-(Methylthio)propanoate + Sulfoacetyl-CoA <=> Sulfoacetate + 3-(Methylthio)propanoyl-CoA

125320. R125959
   Sulfoacetate + Docosanoyl-CoA <=> Docosanoic acid + Sulfoacetyl-CoA

125321. R125987
   Erucic acid + Sulfoacetyl-CoA <=> Sulfoacetate + Docosenoyl-CoA

125322. R126014
   Sulfoacetate + Tetracosanoyl-CoA <=> Tetracosanoic acid + Sulfoacetyl-CoA

125323. R126040
   (15Z)-Tetracosenoic acid + Sulfoacetyl-CoA <=> Sulfoacetate + Tetracosenoyl-CoA

125324. R126068
   Sulfoacetate + (+)-7-Isojasmonic acid CoA <=> (-)-Jasmonic acid + Sulfoacetyl-CoA

125325. R126093
   Benzylsuccinate + Sulfoacetyl-CoA <=> Benzylsuccinyl-CoA + Sulfoacetate

125326. R126119
   Cyclohexane-1-carboxylate + Sulfoacetyl-CoA <=> Cyclohexane-1-carboxyl-CoA + Sulfoacetate

125327. R126144
   Ecgonine + Sulfoacetyl-CoA <=> Pseudoecgonyl-CoA + Sulfoacetate

125328. R124705
   L-2-Hydroxyphytanate + Pseudoecgonyl-CoA <=> 2-Hydroxyphytanoyl-CoA + Ecgonine

125329. R124659
   (4Z,7Z,10Z,13Z,16Z,19Z)-Docosahexaenoic acid + 2-Hydroxyphytanoyl-CoA <=> L-2-Hydroxyphytanate + (4Z,7Z,10Z,13Z,16Z,19Z)-Docosahexaenoyl-CoA

125330. R124738
   gamma-Linolenoyl-CoA + (4Z,7Z,10Z,13Z,16Z,19Z)-Docosahexaenoic acid <=> (6Z,9Z,12Z)-Octadecatrienoic acid + (4Z,7Z,10Z,13Z,16Z,19Z)-Docosahexaenoyl-CoA

125331. R124769
   8,11,14-Eicosatrienoyl-CoA + (4Z,7Z,10Z,13Z,16Z,19Z)-Docosahexaenoic acid <=> (8Z,11Z,14Z)-Icosatrienoic acid + (4Z,7Z,10Z,13Z,16Z,19Z)-Docosahexaenoyl-CoA

125332. R124852
   2-Methylbut-2-enoyl-CoA + (4Z,7Z,10Z,13Z,16Z,19Z)-Docosahexaenoic acid <=> Tiglic acid + (4Z,7Z,10Z,13Z,16Z,19Z)-Docosahexaenoyl-CoA

125333. R124907
   (4Z,7Z,10Z,13Z,16Z,19Z)-Docosahexaenoic acid + Malonamoyl-CoA <=> Monoamide of dicarboxylate + (4Z,7Z,10Z,13Z,16Z,19Z)-Docosahexaenoyl-CoA

125334. R125106
   3alpha,7alpha-Dihydroxy-5beta-cholestanoyl-CoA + (4Z,7Z,10Z,13Z,16Z,19Z)-Docosahexaenoic acid <=> 3alpha,7alpha-Dihydroxy-5beta-cholestanate + (4Z,7Z,10Z,13Z,16Z,19Z)-Docosahexaenoyl-CoA

125335. R125129
   3alpha,7alpha,12alpha-Trihydroxy-5beta-cholestanoyl-CoA + (4Z,7Z,10Z,13Z,16Z,19Z)-Docosahexaenoic acid <=> 3alpha,7alpha,12alpha-Trihydroxy-5beta-cholestanoate + (4Z,7Z,10Z,13Z,16Z,19Z)-Docosahexaenoyl-CoA

125336. R125247
   (2S)-2-Methylacyl-CoA + (4Z,7Z,10Z,13Z,16Z,19Z)-Docosahexaenoic acid <=> 2-Arylpropionate + (4Z,7Z,10Z,13Z,16Z,19Z)-Docosahexaenoyl-CoA

125337. R125290
   3-Oxodecanoyl-CoA + (4Z,7Z,10Z,13Z,16Z,19Z)-Docosahexaenoic acid <=> (4Z,7Z,10Z,13Z,16Z,19Z)-Docosahexaenoyl-CoA + 3-Oxodecanoate

125338. R125328
   (S)-3-Hydroxyoctanoyl-CoA + (4Z,7Z,10Z,13Z,16Z,19Z)-Docosahexaenoic acid <=> (4Z,7Z,10Z,13Z,16Z,19Z)-Docosahexaenoyl-CoA + 3-Hydroxyoctanoate

125339. R125465
   3-Hydroxyisovaleryl-CoA + (4Z,7Z,10Z,13Z,16Z,19Z)-Docosahexaenoic acid <=> (4Z,7Z,10Z,13Z,16Z,19Z)-Docosahexaenoyl-CoA + 3-Hydroxyisovalerate

125340. R125500
   L-erythro-3-Methylmalyl-CoA + (4Z,7Z,10Z,13Z,16Z,19Z)-Docosahexaenoic acid <=> L-threo-3-Methylmalate + (4Z,7Z,10Z,13Z,16Z,19Z)-Docosahexaenoyl-CoA

125341. R125545
   2-Methylfumaryl-CoA + (4Z,7Z,10Z,13Z,16Z,19Z)-Docosahexaenoic acid <=> Mesaconate + (4Z,7Z,10Z,13Z,16Z,19Z)-Docosahexaenoyl-CoA

125342. R125610
   Fluoroacetate + (4Z,7Z,10Z,13Z,16Z,19Z)-Docosahexaenoyl-CoA <=> (4Z,7Z,10Z,13Z,16Z,19Z)-Docosahexaenoic acid + Fluoroacetyl-CoA

125343. R124679
   L-2-Hydroxyphytanate + Fluoroacetyl-CoA <=> Fluoroacetate + 2-Hydroxyphytanoyl-CoA

125344. R124733
   gamma-Linolenoyl-CoA + Fluoroacetate <=> (6Z,9Z,12Z)-Octadecatrienoic acid + Fluoroacetyl-CoA

125345. R124789
   (8Z,11Z,14Z)-Icosatrienoic acid + Fluoroacetyl-CoA <=> 8,11,14-Eicosatrienoyl-CoA + Fluoroacetate

125346. R124632
   4-Acetamidobutanoate + 8,11,14-Eicosatrienoyl-CoA <=> (8Z,11Z,14Z)-Icosatrienoic acid + 4-Acetamidobutanoyl-CoA

125347. R124687
   L-2-Hydroxyphytanate + 8,11,14-Eicosatrienoyl-CoA <=> (8Z,11Z,14Z)-Icosatrienoic acid + 2-Hydroxyphytanoyl-CoA

125348. R124724
   8,11,14-Eicosatrienoyl-CoA + (6Z,9Z,12Z)-Octadecatrienoic acid <=> gamma-Linolenoyl-CoA + (8Z,11Z,14Z)-Icosatrienoic acid

125349. R123923
   gamma-Linolenoyl-CoA + Icosanoic acid <=> Eicosanoyl-CoA + (6Z,9Z,12Z)-Octadecatrienoic acid

125350. R123927
   Eicosanoyl-CoA + 3-Oxo-3-phenylpropanoate <=> Icosanoic acid + Benzoyl acetyl-CoA

125351. R123928
   Eicosanoyl-CoA + 2-Oxo-delta3-4,5,5-trimethylcyclopentenylacetate <=> Icosanoic acid + [(1R)-2,2,3-Trimethyl-5-oxocyclopent-3-enyl]acetyl-CoA

125352. R123933
   Eicosanoyl-CoA + Tetracosanoic acid <=> Icosanoic acid + Tetracosanoyl-CoA

125353. R124250
   Glutaconyl-1-CoA + Tetracosanoic acid <=> (E)-Glutaconate + Tetracosanoyl-CoA

125354. R124615
   4-Acetamidobutanoyl-CoA + Tetracosanoic acid <=> 4-Acetamidobutanoate + Tetracosanoyl-CoA

125355. R124670
   2-Hydroxyphytanoyl-CoA + Tetracosanoic acid <=> L-2-Hydroxyphytanate + Tetracosanoyl-CoA

125356. R124744
   gamma-Linolenoyl-CoA + Tetracosanoic acid <=> (6Z,9Z,12Z)-Octadecatrienoic acid + Tetracosanoyl-CoA

125357. R124780
   8,11,14-Eicosatrienoyl-CoA + Tetracosanoic acid <=> (8Z,11Z,14Z)-Icosatrienoic acid + Tetracosanoyl-CoA

125358. R124860
   2-Methylbut-2-enoyl-CoA + Tetracosanoic acid <=> Tiglic acid + Tetracosanoyl-CoA

125359. R124918
   Malonamoyl-CoA + Tetracosanoic acid <=> Monoamide of dicarboxylate + Tetracosanoyl-CoA

125360. R125114
   3alpha,7alpha-Dihydroxy-5beta-cholestanoyl-CoA + Tetracosanoic acid <=> 3alpha,7alpha-Dihydroxy-5beta-cholestanate + Tetracosanoyl-CoA

125361. R125140
   3alpha,7alpha,12alpha-Trihydroxy-5beta-cholestanoate + Tetracosanoyl-CoA <=> 3alpha,7alpha,12alpha-Trihydroxy-5beta-cholestanoyl-CoA + Tetracosanoic acid

125362. R124634
   4-Acetamidobutanoyl-CoA + 3alpha,7alpha,12alpha-Trihydroxy-5beta-cholestanoate <=> 4-Acetamidobutanoate + 3alpha,7alpha,12alpha-Trihydroxy-5beta-cholestanoyl-CoA

125363. R124617
   4-Acetamidobutanoyl-CoA + Erucic acid <=> 4-Acetamidobutanoate + Docosenoyl-CoA

125364. R124672
   2-Hydroxyphytanoyl-CoA + Erucic acid <=> L-2-Hydroxyphytanate + Docosenoyl-CoA

125365. R124743
   gamma-Linolenoyl-CoA + Erucic acid <=> (6Z,9Z,12Z)-Octadecatrienoic acid + Docosenoyl-CoA

125366. R124782
   8,11,14-Eicosatrienoyl-CoA + Erucic acid <=> (8Z,11Z,14Z)-Icosatrienoic acid + Docosenoyl-CoA

125367. R124859
   2-Methylbut-2-enoyl-CoA + Erucic acid <=> Tiglic acid + Docosenoyl-CoA

125368. R124920
   Malonamoyl-CoA + Erucic acid <=> Monoamide of dicarboxylate + Docosenoyl-CoA

125369. R125113
   3alpha,7alpha-Dihydroxy-5beta-cholestanoyl-CoA + Erucic acid <=> 3alpha,7alpha-Dihydroxy-5beta-cholestanate + Docosenoyl-CoA

125370. R125142
   3alpha,7alpha,12alpha-Trihydroxy-5beta-cholestanoyl-CoA + Erucic acid <=> 3alpha,7alpha,12alpha-Trihydroxy-5beta-cholestanoate + Docosenoyl-CoA

125371. R125252
   (2S)-2-Methylacyl-CoA + Erucic acid <=> 2-Arylpropionate + Docosenoyl-CoA

125372. R125295
   3-Oxodecanoyl-CoA + Erucic acid <=> Docosenoyl-CoA + 3-Oxodecanoate

125373. R125333
   (S)-3-Hydroxyoctanoyl-CoA + Erucic acid <=> Docosenoyl-CoA + 3-Hydroxyoctanoate

125374. R125470
   3-Hydroxyisovaleryl-CoA + Erucic acid <=> Docosenoyl-CoA + 3-Hydroxyisovalerate

125375. R125505
   L-erythro-3-Methylmalyl-CoA + Erucic acid <=> L-threo-3-Methylmalate + Docosenoyl-CoA

125376. R125552
   2-Methylfumaryl-CoA + Erucic acid <=> Mesaconate + Docosenoyl-CoA

125377. R125621
   Fluoroacetate + Docosenoyl-CoA <=> Erucic acid + Fluoroacetyl-CoA

125378. R124843
   2-Methylbut-2-enoyl-CoA + Fluoroacetate <=> Tiglic acid + Fluoroacetyl-CoA

125379. R124927
   Monoamide of dicarboxylate + Fluoroacetyl-CoA <=> Fluoroacetate + Malonamoyl-CoA

125380. R125097
   3alpha,7alpha-Dihydroxy-5beta-cholestanoyl-CoA + Fluoroacetate <=> 3alpha,7alpha-Dihydroxy-5beta-cholestanate + Fluoroacetyl-CoA

125381. R125148
   3alpha,7alpha,12alpha-Trihydroxy-5beta-cholestanoate + Fluoroacetyl-CoA <=> 3alpha,7alpha,12alpha-Trihydroxy-5beta-cholestanoyl-CoA + Fluoroacetate

125382. R124689
   3alpha,7alpha,12alpha-Trihydroxy-5beta-cholestanoate + 2-Hydroxyphytanoyl-CoA <=> L-2-Hydroxyphytanate + 3alpha,7alpha,12alpha-Trihydroxy-5beta-cholestanoyl-CoA

125383. R124667
   2-Hydroxyphytanoyl-CoA + (-)-Jasmonic acid <=> L-2-Hydroxyphytanate + (+)-7-Isojasmonic acid CoA

125384. R124746
   gamma-Linolenoyl-CoA + (-)-Jasmonic acid <=> (6Z,9Z,12Z)-Octadecatrienoic acid + (+)-7-Isojasmonic acid CoA

125385. R124777
   8,11,14-Eicosatrienoyl-CoA + (-)-Jasmonic acid <=> (8Z,11Z,14Z)-Icosatrienoic acid + (+)-7-Isojasmonic acid CoA

125386. R124862
   2-Methylbut-2-enoyl-CoA + (-)-Jasmonic acid <=> Tiglic acid + (+)-7-Isojasmonic acid CoA

125387. R124915
   Malonamoyl-CoA + (-)-Jasmonic acid <=> Monoamide of dicarboxylate + (+)-7-Isojasmonic acid CoA

125388. R125116
   3alpha,7alpha-Dihydroxy-5beta-cholestanoyl-CoA + (-)-Jasmonic acid <=> 3alpha,7alpha-Dihydroxy-5beta-cholestanate + (+)-7-Isojasmonic acid CoA

125389. R125137
   3alpha,7alpha,12alpha-Trihydroxy-5beta-cholestanoate + (+)-7-Isojasmonic acid CoA <=> 3alpha,7alpha,12alpha-Trihydroxy-5beta-cholestanoyl-CoA + (-)-Jasmonic acid

125390. R124728
   gamma-Linolenoyl-CoA + 3alpha,7alpha,12alpha-Trihydroxy-5beta-cholestanoate <=> 3alpha,7alpha,12alpha-Trihydroxy-5beta-cholestanoyl-CoA + (6Z,9Z,12Z)-Octadecatrienoic acid

125391. R124797
   8,11,14-Eicosatrienoyl-CoA + 3alpha,7alpha,12alpha-Trihydroxy-5beta-cholestanoate <=> (8Z,11Z,14Z)-Icosatrienoic acid + 3alpha,7alpha,12alpha-Trihydroxy-5beta-cholestanoyl-CoA

125392. R124765
   8,11,14-Eicosatrienoyl-CoA + (9Z,12Z,15Z)-Octadecatrienoic acid <=> (8Z,11Z,14Z)-Icosatrienoic acid + (9Z,12Z,15Z)-Octadecatrienoyl-CoA

125393. R124736
   gamma-Linolenoyl-CoA + (9Z,12Z,15Z)-Octadecatrienoic acid <=> (6Z,9Z,12Z)-Octadecatrienoic acid + (9Z,12Z,15Z)-Octadecatrienoyl-CoA

125394. R124850
   2-Methylbut-2-enoyl-CoA + (9Z,12Z,15Z)-Octadecatrienoic acid <=> Tiglic acid + (9Z,12Z,15Z)-Octadecatrienoyl-CoA

125395. R124903
   Monoamide of dicarboxylate + (9Z,12Z,15Z)-Octadecatrienoyl-CoA <=> (9Z,12Z,15Z)-Octadecatrienoic acid + Malonamoyl-CoA

125396. R125071
   (3R)-3-Hydroxyoctanoyl-[acyl-carrier protein] + (9Z,12Z,15Z)-Octadecatrienoic acid <=> alpha-Linolenoyl-ACP + 3-Hydroxyoctanoate

125397. R125418
   Octanoyl-[acp] + (9Z,12Z,15Z)-Octadecatrienoic acid <=> Octanoic acid + alpha-Linolenoyl-ACP

125398. R125426
   3-Oxodecanoyl-[acp] + (9Z,12Z,15Z)-Octadecatrienoic acid <=> alpha-Linolenoyl-ACP + 3-Oxodecanoate

125399. R125437
   Tetradecanoyl-[acp] + (9Z,12Z,15Z)-Octadecatrienoic acid <=> Tetradecanoic acid + alpha-Linolenoyl-ACP

125400. R125734
   (9Z,12Z,15Z)-Octadecatrienoic acid + Hexadecenoyl-[acyl-carrier protein] <=> (9Z)-Hexadecenoic acid + alpha-Linolenoyl-ACP

125401. R125744
   (9Z,12Z,15Z)-Octadecatrienoic acid + (R)-Chiral alcohol <=> alpha-Linolenoyl-ACP + (S)-Chiral alcohol

125402. R125745
   (9Z,12Z,15Z)-Octadecatrienoic acid + (R)-Hemiketal <=> alpha-Linolenoyl-ACP + (S)-Hemiketal

125403. R126335
   alpha-Linolenoyl-ACP <=> Acetyl-[acyl-carrier protein] + (9Z,12Z,15Z)-Octadecatrienoic acid

125404. R125415
   Octanoyl-[acp] <=> Acetyl-[acyl-carrier protein] + Octanoic acid

125405. R125424
   3-Oxodecanoyl-[acp] <=> Acetyl-[acyl-carrier protein] + 3-Oxodecanoate

125406. R124691
   2-Hydroxyphytanoyl-CoA + 3-Oxodecanoate <=> L-2-Hydroxyphytanate + 3-Oxodecanoyl-CoA

125407. R124673
   2-Hydroxyphytanoyl-CoA + (15Z)-Tetracosenoic acid <=> L-2-Hydroxyphytanate + Tetracosenoyl-CoA

125408. R124618
   4-Acetamidobutanoyl-CoA + (15Z)-Tetracosenoic acid <=> 4-Acetamidobutanoate + Tetracosenoyl-CoA

125409. R124745
   gamma-Linolenoyl-CoA + (15Z)-Tetracosenoic acid <=> (6Z,9Z,12Z)-Octadecatrienoic acid + Tetracosenoyl-CoA

125410. R124783
   8,11,14-Eicosatrienoyl-CoA + (15Z)-Tetracosenoic acid <=> (8Z,11Z,14Z)-Icosatrienoic acid + Tetracosenoyl-CoA

125411. R124861
   2-Methylbut-2-enoyl-CoA + (15Z)-Tetracosenoic acid <=> Tiglic acid + Tetracosenoyl-CoA

125412. R124921
   Malonamoyl-CoA + (15Z)-Tetracosenoic acid <=> Monoamide of dicarboxylate + Tetracosenoyl-CoA

125413. R125115
   3alpha,7alpha-Dihydroxy-5beta-cholestanoyl-CoA + (15Z)-Tetracosenoic acid <=> 3alpha,7alpha-Dihydroxy-5beta-cholestanate + Tetracosenoyl-CoA

125414. R125143
   3alpha,7alpha,12alpha-Trihydroxy-5beta-cholestanoyl-CoA + (15Z)-Tetracosenoic acid <=> 3alpha,7alpha,12alpha-Trihydroxy-5beta-cholestanoate + Tetracosenoyl-CoA

125415. R125254
   (2S)-2-Methylacyl-CoA + (15Z)-Tetracosenoic acid <=> 2-Arylpropionate + Tetracosenoyl-CoA

125416. R125297
   3-Oxodecanoyl-CoA + (15Z)-Tetracosenoic acid <=> Tetracosenoyl-CoA + 3-Oxodecanoate

125417. R125335
   (S)-3-Hydroxyoctanoyl-CoA + (15Z)-Tetracosenoic acid <=> Tetracosenoyl-CoA + 3-Hydroxyoctanoate

125418. R125472
   3-Hydroxyisovaleryl-CoA + (15Z)-Tetracosenoic acid <=> Tetracosenoyl-CoA + 3-Hydroxyisovalerate

125419. R125507
   L-erythro-3-Methylmalyl-CoA + (15Z)-Tetracosenoic acid <=> L-threo-3-Methylmalate + Tetracosenoyl-CoA

125420. R125554
   2-Methylfumaryl-CoA + (15Z)-Tetracosenoic acid <=> Mesaconate + Tetracosenoyl-CoA

125421. R125622
   Fluoroacetate + Tetracosenoyl-CoA <=> (15Z)-Tetracosenoic acid + Fluoroacetyl-CoA

125422. R125243
   (2S)-2-Methylacyl-CoA + Fluoroacetate <=> 2-Arylpropionate + Fluoroacetyl-CoA

125423. R125286
   3-Oxodecanoyl-CoA + Fluoroacetate <=> Fluoroacetyl-CoA + 3-Oxodecanoate

125424. R125324
   (S)-3-Hydroxyoctanoyl-CoA + Fluoroacetate <=> Fluoroacetyl-CoA + 3-Hydroxyoctanoate

125425. R125461
   3-Hydroxyisovaleryl-CoA + Fluoroacetate <=> Fluoroacetyl-CoA + 3-Hydroxyisovalerate

125426. R125496
   L-erythro-3-Methylmalyl-CoA + Fluoroacetate <=> L-threo-3-Methylmalate + Fluoroacetyl-CoA

125427. R125536
   2-Methylfumaryl-CoA + Fluoroacetate <=> Mesaconate + Fluoroacetyl-CoA

125428. R125146
   3alpha,7alpha,12alpha-Trihydroxy-5beta-cholestanoate + 3-Methylfumaryl-CoA <=> Mesaconate + 3alpha,7alpha,12alpha-Trihydroxy-5beta-cholestanoyl-CoA

125429. R125159
   3alpha,7alpha,12alpha-Trihydroxy-5beta-cholestanoate + 2-Methylfumaryl-CoA <=> Mesaconate + 3alpha,7alpha,12alpha-Trihydroxy-5beta-cholestanoyl-CoA

125430. R125519
   2-Methylfumaryl-CoA + Citronellate <=> Mesaconate + Citronellyl-CoA

125431. R125224
   (2S)-2-Methylacyl-CoA + Citronellate <=> 2-Arylpropionate + Citronellyl-CoA

125432. R125270
   Citronellyl-CoA + 3-Oxodecanoate <=> 3-Oxodecanoyl-CoA + Citronellate

125433. R125309
   Citronellyl-CoA + 3-Hydroxyoctanoate <=> (S)-3-Hydroxyoctanoyl-CoA + Citronellate

125434. R125448
   Citronellyl-CoA + 3-Hydroxyisovalerate <=> 3-Hydroxyisovaleryl-CoA + Citronellate

125435. R125484
   L-threo-3-Methylmalate + Citronellyl-CoA <=> L-erythro-3-Methylmalyl-CoA + Citronellate

125436. R125617
   Fluoroacetate + Citronellyl-CoA <=> Citronellate + Fluoroacetyl-CoA

125437. R125660
   Fe(III)dicitrate + Citronellyl-CoA <=> Citrate + (3S)-Citryl-CoA + Citronellate

125438. R125733
   (9Z,12Z,15Z)-Octadecatrienoyl-CoA + Citronellate <=> (9Z,12Z,15Z)-Octadecatrienoic acid + Citronellyl-CoA

125439. R125804
   (4Z,7Z,10Z,13Z,16Z,19Z)-Docosahexaenoic acid + Citronellyl-CoA <=> (4Z,7Z,10Z,13Z,16Z,19Z)-Docosahexaenoyl-CoA + Citronellate

125440. R125726
   (4Z,7Z,10Z,13Z,16Z,19Z)-Docosahexaenoic acid + (9Z,12Z,15Z)-Octadecatrienoyl-CoA <=> (9Z,12Z,15Z)-Octadecatrienoic acid + (4Z,7Z,10Z,13Z,16Z,19Z)-Docosahexaenoyl-CoA

125441. R125795
   (4Z,7Z,10Z,13Z,16Z,19Z)-Docosahexaenoic acid + Phenylglyoxylyl-CoA <=> alpha-Oxo-benzeneacetic acid + (4Z,7Z,10Z,13Z,16Z,19Z)-Docosahexaenoyl-CoA

125442. R125797
   (4Z,7Z,10Z,13Z,16Z,19Z)-Docosahexaenoic acid + (7Z,10Z,13Z,16Z,19Z)-Docosapentaenoyl-CoA <=> (4Z,7Z,10Z,13Z,16Z,19Z)-Docosahexaenoyl-CoA + (7Z,10Z,13Z,16Z,19Z)-Docosa-7,10,13,16,19-pentaenoic acid

125443. R125798
   (4Z,7Z,10Z,13Z,16Z,19Z)-Docosahexaenoic acid + (7Z,10Z,13Z,16Z)-Docosatetraenoyl-CoA <=> (4Z,7Z,10Z,13Z,16Z,19Z)-Docosahexaenoyl-CoA + 7,10,13,16-Docosatetraenoic acid

125444. R125799
   (4Z,7Z,10Z,13Z,16Z,19Z)-Docosahexaenoic acid + (11Z,14Z,17Z)-Icosatrienoyl-CoA <=> (4Z,7Z,10Z,13Z,16Z,19Z)-Docosahexaenoyl-CoA + Icosatrienoic acid

125445. R125802
   (4Z,7Z,10Z,13Z,16Z,19Z)-Docosahexaenoic acid + 3-Hydroxy-5-oxohexanoyl-CoA <=> (4Z,7Z,10Z,13Z,16Z,19Z)-Docosahexaenoyl-CoA + 3-Hydroxy-5-oxohexanoate

125446. R125803
   (4Z,7Z,10Z,13Z,16Z,19Z)-Docosahexaenoic acid + (+)-7-Isojasmonic acid CoA <=> (-)-Jasmonic acid + (4Z,7Z,10Z,13Z,16Z,19Z)-Docosahexaenoyl-CoA

125447. R125805
   (4Z,7Z,10Z,13Z,16Z,19Z)-Docosahexaenoic acid + Docosanoyl-CoA <=> Docosanoic acid + (4Z,7Z,10Z,13Z,16Z,19Z)-Docosahexaenoyl-CoA

125448. R125806
   (4Z,7Z,10Z,13Z,16Z,19Z)-Docosahexaenoic acid + Tetracosanoyl-CoA <=> Tetracosanoic acid + (4Z,7Z,10Z,13Z,16Z,19Z)-Docosahexaenoyl-CoA

125449. R125808
   (4Z,7Z,10Z,13Z,16Z,19Z)-Docosahexaenoic acid + Docosenoyl-CoA <=> Erucic acid + (4Z,7Z,10Z,13Z,16Z,19Z)-Docosahexaenoyl-CoA

125450. R125809
   (4Z,7Z,10Z,13Z,16Z,19Z)-Docosahexaenoic acid + Tetracosenoyl-CoA <=> (15Z)-Tetracosenoic acid + (4Z,7Z,10Z,13Z,16Z,19Z)-Docosahexaenoyl-CoA

125451. R125811
   (4Z,7Z,10Z,13Z,16Z,19Z)-Docosahexaenoic acid + beta-Phenylalanoyl-CoA <=> (4Z,7Z,10Z,13Z,16Z,19Z)-Docosahexaenoyl-CoA + L-beta-Phenylalanine

125452. R125812
   (4Z,7Z,10Z,13Z,16Z,19Z)-Docosahexaenoic acid + 3-Methylfumaryl-CoA <=> Mesaconate + (4Z,7Z,10Z,13Z,16Z,19Z)-Docosahexaenoyl-CoA

125453. R125814
   (4Z,7Z,10Z,13Z,16Z,19Z)-Docosahexaenoic acid + 2-Oxoglutaryl-CoA <=> 2-Oxoglutarate + (4Z,7Z,10Z,13Z,16Z,19Z)-Docosahexaenoyl-CoA

125454. R125815
   (4Z,7Z,10Z,13Z,16Z,19Z)-Docosahexaenoic acid + (E)-4-(Trimethylammonio)but-2-enoyl-CoA <=> (E)-4-(Trimethylammonio)but-2-enoate + (4Z,7Z,10Z,13Z,16Z,19Z)-Docosahexaenoyl-CoA

125455. R125816
   (4Z,7Z,10Z,13Z,16Z,19Z)-Docosahexaenoic acid + 3-[(3aS,4S,7aS)-7a-Methyl-1,5-dioxo-octahydro-1H-inden-4-yl]propanoyl-CoA <=> (4Z,7Z,10Z,13Z,16Z,19Z)-Docosahexaenoyl-CoA + 3-[(3aS,4S,7aS)-7a-Methyl-1,5-dioxo-octahydro-1H-inden-4-yl]propanoate

125456. R125817
   (4Z,7Z,10Z,13Z,16Z,19Z)-Docosahexaenoic acid + (25S)-3-Oxocholest-4-en-26-oyl-CoA <=> (4Z,7Z,10Z,13Z,16Z,19Z)-Docosahexaenoyl-CoA + (25S)-3-Oxocholest-4-en-26-oate

125457. R125818
   (4Z,7Z,10Z,13Z,16Z,19Z)-Docosahexaenoic acid + 3-(Methylthio)propanoyl-CoA <=> 3-(Methylthio)propanoate + (4Z,7Z,10Z,13Z,16Z,19Z)-Docosahexaenoyl-CoA

125458. R125819
   (4Z,7Z,10Z,13Z,16Z,19Z)-Docosahexaenoic acid + Benzoyl acetyl-CoA <=> 3-Oxo-3-phenylpropanoate + (4Z,7Z,10Z,13Z,16Z,19Z)-Docosahexaenoyl-CoA

125459. R125820
   (4Z,7Z,10Z,13Z,16Z,19Z)-Docosahexaenoic acid + [(1R)-2,2,3-Trimethyl-5-oxocyclopent-3-enyl]acetyl-CoA <=> 2-Oxo-delta3-4,5,5-trimethylcyclopentenylacetate + (4Z,7Z,10Z,13Z,16Z,19Z)-Docosahexaenoyl-CoA

125460. R125821
   (4Z,7Z,10Z,13Z,16Z,19Z)-Docosahexaenoic acid + Benzylsuccinyl-CoA <=> Benzylsuccinate + (4Z,7Z,10Z,13Z,16Z,19Z)-Docosahexaenoyl-CoA

125461. R125822
   (4Z,7Z,10Z,13Z,16Z,19Z)-Docosahexaenoic acid + Cyclohexane-1-carboxyl-CoA <=> Cyclohexane-1-carboxylate + (4Z,7Z,10Z,13Z,16Z,19Z)-Docosahexaenoyl-CoA

125462. R125823
   (4Z,7Z,10Z,13Z,16Z,19Z)-Docosahexaenoic acid + (3R)-3-Isopropenyl-6-oxoheptanoyl-CoA <=> (3R)-3-Isopropenyl-6-oxoheptanoate + (4Z,7Z,10Z,13Z,16Z,19Z)-Docosahexaenoyl-CoA

125463. R125824
   (4Z,7Z,10Z,13Z,16Z,19Z)-Docosahexaenoic acid + trans-2-Methyl-5-isopropylhexa-2,5-dienoyl-CoA <=> trans-2-Methyl-5-isopropylhexa-2,5-dienoic acid + (4Z,7Z,10Z,13Z,16Z,19Z)-Docosahexaenoyl-CoA

125464. R125825
   (4Z,7Z,10Z,13Z,16Z,19Z)-Docosahexaenoic acid + 3-Isopropylbut-3-enoyl-CoA <=> 3-Isopropyl-3-butenoic acid + (4Z,7Z,10Z,13Z,16Z,19Z)-Docosahexaenoyl-CoA

125465. R125826
   (4Z,7Z,10Z,13Z,16Z,19Z)-Docosahexaenoic acid + 5-Hydroxyferuloyl-CoA <=> 5-Hydroxyferulic acid methyl ester + (4Z,7Z,10Z,13Z,16Z,19Z)-Docosahexaenoyl-CoA

125466. R125827
   (4Z,7Z,10Z,13Z,16Z,19Z)-Docosahexaenoic acid + Pseudoecgonyl-CoA <=> Ecgonine + (4Z,7Z,10Z,13Z,16Z,19Z)-Docosahexaenoyl-CoA

125467. R126363
   (4Z,7Z,10Z,13Z,16Z,19Z)-Docosahexaenoyl-CoA + Aluminum acetoacetate <=> 2 Acetoacetate + Acetoacetyl-CoA + (4Z,7Z,10Z,13Z,16Z,19Z)-Docosahexaenoic acid

125468. R126371
   (7Z,10Z,13Z,16Z)-Docosatetraenoyl-CoA + Aluminum acetoacetate <=> 2 Acetoacetate + Acetoacetyl-CoA + 7,10,13,16-Docosatetraenoic acid

125469. R125453
   3-Hydroxyisovaleryl-CoA + 7,10,13,16-Docosatetraenoic acid <=> (7Z,10Z,13Z,16Z)-Docosatetraenoyl-CoA + 3-Hydroxyisovalerate

125470. R125489
   L-erythro-3-Methylmalyl-CoA + 7,10,13,16-Docosatetraenoic acid <=> L-threo-3-Methylmalate + (7Z,10Z,13Z,16Z)-Docosatetraenoyl-CoA